Model Exported from COBRA Toolbox (emilpaulitz/PCM): MetaCyc:L-isoleucine biosynthesis I (from threonine)
Organism: an organism or community that the file does not name
4 reactions and 3 genes.

1. (R)-2,3-Dihydroxy-3-methylpentanoate hydro-lyase, EC 4.2.1.9
   (R)-2,3-Dihydroxy-3-methylpentanoate + 0.599089 prot_G00939 -> H2O, water + (S)-3-Methyl-2-oxopentanoic acid  (chloroplast)
   Genes: ATAre_6_3G32980

2. L-Isoleucine:2-oxoglutarate aminotransferase (reversible), EC 2.6.1.42
   Glutamate + (S)-3-Methyl-2-oxopentanoic acid + 0.0599154 prot_G00840 -> alpha-Ketoglutarate, 2-Oxoglutarate + H+, proton + L-Isoleucine  (chloroplast)
   Genes: ATAre_6_3G44950

3. L-Isoleucine:2-oxoglutarate aminotransferase, EC 2.6.1.42
   alpha-Ketoglutarate, 2-Oxoglutarate + H+, proton + L-Isoleucine + 0.0599154 prot_G00840 -> Glutamate + (S)-3-Methyl-2-oxopentanoic acid  (chloroplast)
   Genes: ATAre_6_3G44950

4. pyruvate:2-oxobutanoate acetaldehydetransferase (decarboxylating), EC 2.2.1.6
   Pyruvate + 2 H+, proton + 2-Oxobutanoate + 1.04384 prot_G00695 -> (S)-2-Aceto-2-hydroxybutanoate + CO2, carbon dioxide  (chloroplast)
   Genes: ATAre_6_3G43890